melibiose degradation in an organism or community that the file does not name
Subsystem of B_wexlerae (DriesClose/Validation-PaRMMoSaHN), a genome-scale metabolic model of an organism or community that the file does not name. It holds 30 reactions and 2 genes.

1. Galactosylglycerol galactohydrolase (rxn00819_c0), EC 3.2.1.22
   H2O + Galactosylglycerol → Glycerol + Galactose  (cytosol)
   Genes: KMAKEL_13130 or KMAKEL_13160
   KEGG R01104; MetaNetX MNXR100115

2. 3-O-alpha-D-Galactosyl-1D-myo-inositol galactohydrolase (rxn00890_c0), EC 3.2.1.22
   H2O + Galactinol → Galactose + L-Inositol  (cytosol)
   Genes: KMAKEL_13130 or KMAKEL_13160
   KEGG R01194, R06093; MetaNetX MNXR99984

3. Epimelibiose galactohydrolase (rxn00977_c0), EC 3.2.1.22
   H2O + Epimelibiose → Galactose + D-Mannose  (cytosol)
   Genes: KMAKEL_13130 or KMAKEL_13160
   KEGG R01329, R06142; MetaNetX MNXR97918

4. Melibiitol galactohydrolase (rxn02093_c0), EC 3.2.1.22
   H2O + Melibiitol → Sorbitol + Galactose  (cytosol)
   Genes: KMAKEL_13130 or KMAKEL_13160
   KEGG R02926; MetaNetX MNXR101463

5. a-galactosidase (stachyose) (rxn02596_c0), EC 3.2.1.22
   H2O + Stachyose → Melitose + Galactose  (cytosol)
   Genes: KMAKEL_13130 or KMAKEL_13160
   KEGG R03634, R06152; MetaNetX MNXR100010

6. Raffinose galactohydrolase (rxn00818_c0), EC 3.2.1.22
   H2O + Melitose → Sucrose + Galactose  (cytosol)
   Genes: KMAKEL_13130 or KMAKEL_13160
   KEGG R01103, R06070; MetaNetX MNXR103419

7. Raffinose galactohydrolase (rxn15140_c0), EC 3.2.1.22
   H2O + Melitose → Sucrose + beta D-Galactose  (cytosol)
   Genes: KMAKEL_13130 or KMAKEL_13160

8. Raffinose galactohydrolase (rxn15141_c0), EC 3.2.1.22
   H2O + Melitose → Sucrose + alpha-D-Galactose  (cytosol)
   Genes: KMAKEL_13130 or KMAKEL_13160

9. alpha-galactosidase, putative / melibiase, putative / alpha-D-galactoside galactohydrolase, putative (rxn02822_c0), EC 3.2.1.22
   H2O + Digalactosylceramide ⇌ Galactose + Cerebroside  (cytosol)
   Genes: KMAKEL_13130 or KMAKEL_13160

10. alpha-galactosidase, putative / melibiase, putative / alpha-D-galactoside galactohydrolase, putative (rxn06701_c0), EC 3.2.1.22
   H2O + DGDG ⇌ Galactose + MGDG  (cytosol)
   Genes: KMAKEL_13130 or KMAKEL_13160

11. rxn03838 (rxn03838_c0), EC 3.2.1.22
   H2O + Manninotriose → Galactose + Melibiose  (cytosol)
   Genes: KMAKEL_13130 or KMAKEL_13160
   KEGG R05549, R06096; MetaNetX MNXR101747

12. melibiose galactohydrolase (rxn00817_c0), EC 3.2.1.22
   H2O + Melibiose → D-Glucose + Galactose  (cytosol)
   Genes: KMAKEL_13130 or KMAKEL_13160
   KEGG R01101, R06091; MetaNetX MNXR97317

13. alpha-D-galactosidase (rxn15138_c0), EC 3.2.1.22
   H2O + Melibiose → beta-D-Glucose + alpha-D-Galactose  (cytosol)
   Genes: KMAKEL_13130 or KMAKEL_13160

14. melibiose galactohydrolase (rxn15139_c0), EC 3.2.1.22
   H2O + Melibiose → ALPHA-D-GLUCOSE + alpha-D-Galactose  (cytosol)
   Genes: KMAKEL_13130 or KMAKEL_13160

15. Digalactosylceramide galactohydrolase (rxn11587_c0), EC 3.2.1.22
   H2O + Digalactosylceramide → Galactose + Cerebroside  (cytosol)
   Genes: KMAKEL_13130 or KMAKEL_13160

16. Digalactosyl-diacylglycerol galactohydrolase (rxn11609_c0), EC 3.2.1.22
   H2O + DGDG → Galactose + MGDG  (cytosol)
   Genes: KMAKEL_13130 or KMAKEL_13160
   KEGG R04470; MetaNetX MNXR108908

17. Galactosylglycerol galactohydrolase (rxn15142_c0), EC 3.2.1.22
   H2O + Galactosylglycerol → Glycerol + beta D-Galactose  (cytosol)
   Genes: KMAKEL_13130 or KMAKEL_13160

18. Galactosylglycerol galactohydrolase (rxn15143_c0), EC 3.2.1.22
   H2O + Galactosylglycerol → Glycerol + alpha-D-Galactose  (cytosol)
   Genes: KMAKEL_13130 or KMAKEL_13160

19. 1-alpha-D-Galactosyl-myo-inositol galactohydrolase (rxn15152_c0), EC 3.2.1.22
   H2O + Galactinol → L-Inositol + beta D-Galactose  (cytosol)
   Genes: KMAKEL_13130 or KMAKEL_13160

20. 1-alpha-D-Galactosyl-myo-inositol galactohydrolase (rxn15153_c0), EC 3.2.1.22
   H2O + Galactinol → L-Inositol + alpha-D-Galactose  (cytosol)
   Genes: KMAKEL_13130 or KMAKEL_13160

21. Epimelibiose galactohydrolase (rxn15179_c0), EC 3.2.1.22
   H2O + Epimelibiose → alpha-D-Galactose + ALPHA-D-MANNOSE  (cytosol)
   Genes: KMAKEL_13130 or KMAKEL_13160

22. Melibiitol galactohydrolase (rxn15379_c0), EC 3.2.1.22
   H2O + Melibiitol → Sorbitol + beta D-Galactose  (cytosol)
   Genes: KMAKEL_13130 or KMAKEL_13160

23. Melibiitol galactohydrolase (rxn15380_c0), EC 3.2.1.22
   H2O + Melibiitol → Sorbitol + alpha-D-Galactose  (cytosol)
   Genes: KMAKEL_13130 or KMAKEL_13160

24. R03634 (rxn15417_c0), EC 3.2.1.22
   H2O + Stachyose → Melitose + beta D-Galactose  (cytosol)
   Genes: KMAKEL_13130 or KMAKEL_13160

25. R03634 (rxn15418_c0), EC 3.2.1.22
   H2O + Stachyose → Melitose + alpha-D-Galactose  (cytosol)
   Genes: KMAKEL_13130 or KMAKEL_13160

26. Digalactosylceramide galactohydrolase (rxn15444_c0), EC 3.2.1.22
   H2O + Digalactosylceramide → beta D-Galactose + Cerebroside  (cytosol)
   Genes: KMAKEL_13130 or KMAKEL_13160

27. Digalactosylceramide galactohydrolase (rxn15445_c0), EC 3.2.1.22
   H2O + Digalactosylceramide → Cerebroside + alpha-D-Galactose  (cytosol)
   Genes: KMAKEL_13130 or KMAKEL_13160

28. Digalactosyl-diacylglycerol galactohydrolase (rxn15468_c0), EC 3.2.1.22
   H2O + 2,3-Di-O-acyl-1-O-(6-O-alpha-D-galactosyl-beta-D-galactosyl)-D- glycerol → beta D-Galactose + MGDG  (cytosol)
   Genes: KMAKEL_13130 or KMAKEL_13160

29. Digalactosyl-diacylglycerol galactohydrolase (rxn15469_c0), EC 3.2.1.22
   H2O + 2,3-Di-O-acyl-1-O-(6-O-alpha-D-galactosyl-beta-D-galactosyl)-D- glycerol → MGDG + alpha-D-Galactose  (cytosol)
   Genes: KMAKEL_13130 or KMAKEL_13160

30. R05549 (rxn15541_c0), EC 3.2.1.22
   H2O + Manninotriose → Melibiose + alpha-D-Galactose  (cytosol)
   Genes: KMAKEL_13130 or KMAKEL_13160

Genes: KMAKEL_13130, KMAKEL_13160